# Two-component system - Brachyspira pilosicoli B2904
KEGG pathway bpj02020
Organism: Brachyspira pilosicoli B2904 (Prokaryotes > Bacteria > Spirochaetota > Brachyspira)
Derived from the reference map by orthology, which does not show that the pathway is active here.
Class: Environmental Information Processing > Signal transduction

Interactions and regulation (reference wiring, genes placed by orthology):
  Orthophosphate is linked to B2904_orf945 [phoR] (relation type not given).
  B2904_orf945 [phoR] activates B2904_orf946 [phoB1] by phosphorylation.
  B2904_orf946 [phoB1] induces expression of B2904_orf2067 [ALP].
  Nitrogen is linked to B2904_orf2615 [ntrY] (relation type not given).
  The complex of cheA + cheD1 group (cheD1, mcpB, B2904_orf1286 [mcp], B2904_orf1510 [mcp], B2904_orf2172 [mcp], B2904_orf55 [mcp], B2904_orf586 [mcp], B2904_orf690 [mcp], B2904_orf762 [mcp]) + cheW activates cheY and cheB/B2904_orf125 [cheB] by phosphorylation.
  cheB/B2904_orf125 [cheB] inhibits cheD1 group by demethylation.
  cheR/B2904_orf292 [cheR] activates cheD1 group by methylation.
  B2904_orf3 [flgM] inhibits fliA.

Genes:
  B2904_orf945: multi-sensor signal transduction histidine kinase [K07636; EC 2.7.13.3]
  B2904_orf946: two component transcriptional regulator, winged helix family [K07658]
  B2904_orf2067: alkaline protease Alp [K01077; EC 3.1.3.1]
  ptsS (B2904_orf1584): phosphate ABC transporter phosphate-binding protein [K02040]
  B2904_orf542: serine endoprotease [K04771; EC 3.4.21.107]
  flaB2 (B2904_orf1513): flagellar protein FlaB0 [K02406]
  B2904_orf2581: flagellin domain protein [K02406]
  B2904_orf2664: periplasmic flagellar filament protein FlaB1 [K02406]
  fliA (B2904_orf1114): RNA polymerase sigma factor [K02405]
  motA (B2904_orf2149): flagellar Motor Protein MotA [K02556]
  dnaA (B2904_orf773): chromosomal replication initiation protein [K02313]
  B2904_orf1625: response regulatory protein [K02490]
  B2904_orf1598: nitrate/nitrite transporter, NarK [K08177]
  csrA (B2904_orf1332): carbon storage regulator, CsrA [K03563]
  B2904_orf1378: glutamine synthetase [K01915; EC 6.3.1.2]
  B2904_orf2615: histidine kinase [K13598; EC 2.7.13.3]
  B2904_orf2086: acetyl-CoA acetyltransferase [K00626; EC 2.3.1.9]
  B2904_orf2432: Yqi jprotein [K00626; EC 2.3.1.9]
  B2904_orf2369: RNA polymerase sigma 54 subunit RpoN [K03092]
  B2904_orf292: chemotaxis protein methyltransferase CheR [K00575; EC 2.1.1.80]
  cheR (B2904_orf929): chemotaxis protein methyltransferase CheR [K00575; EC 2.1.1.80]
  cheD1 (B2904_orf1191): methyl-accepting chemotaxis protein [K03406]
  mcpB (B2904_orf1267): methyl-accepting chemotaxis-like domains (Chemotaxis sensory transducer) [K03406]
  B2904_orf1286: hemerythrin-like metal-binding domain-containing protein [K03406]
  B2904_orf1510: methyl-accepting chemotaxis sensory transducer [K03406]
  mcpB (B2904_orf2013): methyl-accepting chemotaxis protein B [K03406]
  B2904_orf2172: methyl-accepting chemotaxis protein B [K03406]
  B2904_orf55: methyl-accepting chemotaxis protein B [K03406]
  B2904_orf586: methyl-accepting chemotaxis protein B [K03406]
  B2904_orf690: methyl-accepting chemotaxis sensory transducer [K03406]
  B2904_orf762: putative methyl-accepting protein [K03406]
  cheW (B2904_orf1698): purine-binding chemotaxis protein [K03408]
  cheW (B2904_orf702): putative chemotaxis signal transduction protein CheW [K03408]
  cheW (B2904_orf928): chemotaxis protein CheW [K03408]
  cheA (B2904_orf1653): chemotaxis histidine kinase CheA [K03407; EC 2.7.13.3]
  cheA (B2904_orf1654): chemotaxis histidine kinase CheA [K03407; EC 2.7.13.3]
  cheA (B2904_orf927): chemotaxis histidine kinase CheA [K03407; EC 2.7.13.3]
  cheY (B2904_orf1443): chemotaxis response regulator CheY [K03413]
  cheY (B2904_orf291): chemotaxis response regulator CheY [K03413]
  cheY (B2904_orf926): chemotaxis response regulator CheY [K03413]
  B2904_orf125: methyl-accepting chemotaxis proteins (MCP)-glutamate methylesterase, CheB [K03412; EC 3.1.1.61, 3.5.1.44]
  cheB (B2904_orf931): cheotaxis esponse regulator receiver modulated CheB methylesterase [K03412; EC 3.1.1.61, 3.5.1.44]
  B2904_orf207: TRAP dicarboxylate transporter subunit DctP [K11688]
  B2904_orf902: C4-dicarboxylate transport system substrate-binding protein [K11688]
  B2904_orf199: putative tripartite ATP-independent periplasmic transporter DctQ [K11689]
  B2904_orf903: C4-dicarboxylate transport system permease small protein [K11689]
  B2904_orf200: TRAP-type transporter subunit DctM [K11690]
  B2904_orf904: TRAP dicarboxylate transporter subunit DctM [K11690]
  B2904_orf1703: cAMP-binding protein regulatory protein [K10914]
  B2904_orf196: putative multidrug efflux outer membrane protein [K12340]
  B2904_orf44: outer membrane protein TolC [K12340]
  tolC (B2904_orf634): outer membrane efflux protein [K12340]
  B2904_orf3: anti-sigma-28 factor FlgM family protein [K02398]
